A KEGG organism pathway
Organism: Staphylococcus aureus subsp. aureus CN1 (CA-MRSA) (Prokaryotes > Bacteria > Bacilli > Staphylococcus)
Genes are placed on KEGG's reference pathway by orthology. The organism may not use every step.

[Genes]
  SAKOR_r028: tRNA-Met [K14230]
  SAKOR_r039: tRNA-Met [K14230]
  SAKOR_r041: tRNA-Met [K14230]
  SAKOR_r042: tRNA-Met [K14230]
  SAKOR_01527: Chaperone protein dnaK [K04043]
  SAKOR_01993: 60 kda chaperonin groel [K04077; EC 5.6.1.7]

This pathway is Integrated stress response (ISR) signaling pathway - Staphylococcus aureus subsp. aureus CN1 (CA-MRSA).
KEGG pathway saun04156
Class: Cellular Processes > Cell growth and death
